Formaldehyde assimilation: Ribulose monophosphate pathway in an organism or community that the file does not name
Subsystem of Flavobacterium johnsonia johnsoniae UW101 SEED model (ModelSEED/ProjectNotebooks), a genome-scale metabolic model of an organism or community that the file does not name. It holds 9 reactions and 14 genes.

1. beta-D-Glucose 6-phosphate ketol-isomerase (rxn02380), EC 5.3.1.9
   beta-D-Glucose 6-phosphate <=> D-fructose-6-phosphate  (cytosol)
   Genes: (peg.1168) or (peg.732)

2. D-Glucose-6-phosphate ketol-isomerase (rxn00558), EC 5.3.1.9
   D-glucose-6-phosphate <=> D-fructose-6-phosphate  (cytosol)
   Genes: (peg.1168) or (peg.732)

3. L-Glutamine:D-fructose-6-phosphate aminotransferase (hexose (rxn00555), EC 2.6.1.16
   L-Glutamine + D-fructose-6-phosphate <=> L-Glutamate + D-Glucosamine phosphate  (cytosol)
   Genes: peg.818

4. D-Glucosamine-6-phosphate ketol-isomerase(deaminating) (rxn00552), EC 3.5.99.6
   H2O + D-Glucosamine phosphate => NH3 + D-fructose-6-phosphate  (cytosol)
   Genes: (peg.2022) or (peg.2370) or (peg.4518) or (peg.4773)

5. D-Glucose-6-phosphate:NADP+ 1-oxoreductase (rxn00604), EC 1.1.1.49
   NADP + D-glucose-6-phosphate <=> NADPH + H+ + 6-phospho-D-glucono-1-5-lactone  (cytosol)
   Genes: peg.4761

6. 6-Phospho-D-glucono-1,5-lactone lactonohydrolase (rxn01476), EC 3.1.1.31
   H2O + 6-phospho-D-glucono-1-5-lactone <=> H+ + 6-Phospho-D-gluconate  (cytosol)
   Genes: peg.4762

7. 6-Phospho-D-gluconate:NADP+ 2-oxidoreductase (decarboxylating) (rxn01115), EC 1.1.1.44
   NADP + 6-Phospho-D-gluconate => NADPH + CO2 + D-Ribulose5-phosphate  (cytosol)
   Genes: peg.4760

8. D-Fructose-1,6-bisphosphate D-glyceraldehyde-3-phosphate-lyase (rxn00786), EC 4.1.2.13
   D-fructose-1,6-bisphosphate <=> Glycerone-phosphate + Glyceraldehyde3-phosphate  (cytosol)
   Genes: (peg.1457) or (peg.949)

9. 2-dehydro-3-deoxy-D-gluconate-6-phosphate (rxn03884), EC 4.1.2.14
   2-Keto-3-deoxy-6-phosphogluconate <=> Pyruvate + Glyceraldehyde3-phosphate  (cytosol)
   Genes: (peg.4230) or (peg.667)